Synthesis and degradation of ketone bodies in Pseudomonas syringae
Subsystem of Pseudomonas_syringae_pv__syringae_B728a_SEED_model (roschlec/phdproject), a genome-scale metabolic model of Pseudomonas syringae. It holds 3 reactions and 4 genes.
The model file names no subsystems; reactions are grouped by the subsystem or pathway that their identifiers have in BiGG, VMH, KEGG or MetaCyc, so a group may be only a fragment of its pathway.

- NAD + (R)-3-Hydroxybutanoate <=> NADH + H+ + Acetoacetate in the cytosol_0. 3 Hydroxybutanoate NAD plus oxidoreductase (EC 1.1.1.30), encoded by fig|205918.64.peg.468.
- Succinyl-CoA + Acetoacetate <=> Succinate + Acetoacetyl-CoA in the cytosol_0. succinyl CoA acetoacetate CoA transferase (EC 2.8.3.5), encoded by fig|205918.64.peg.3288 or fig|205918.64.peg.3287.
- HMG-CoA <=> Acetyl-CoA + Acetoacetate in the cytosol_0. S 3 hydroxy 3 methylglutaryl CoA acetoacetate lyase acetyl CoA forming (EC 4.1.3.4), encoded by fig|205918.64.peg.2504.